Arginine and proline metabolism in Bacteroides sp. N54.MGS-20
Subsystem of 1637511.0 (lanl/friendlyNets), a genome-scale metabolic model of Bacteroides sp. N54.MGS-20. It holds 21 reactions and 17 genes.
The model file names no subsystems; reactions are grouped by the subsystem or pathway that their identifiers have in BiGG, VMH, KEGG or MetaCyc, so a group may be only a fragment of its pathway.

reaction | equation | compartment | EC | gene rule | PMID
rxn14372_c0: carbamoyl-phosphate:N2-succinyl-L-ornithine carbamoyltransferase | Carbamoylphosphate + N2-Succinyl-L-ornithine + H+ → N-Succinyl-L-citrulline + Phosphate | cytosol | 2.1.3.11 | WP_005810784.1 | -
rxn09188_c0: Proline dehydrogenase | FAD + L-Proline ⇌ 1-Pyrroline-5-carboxylate + FADH2 | cytosol | 1.5.99.8 | WP_181996404.1 | -
rxn00931_c0: L-Proline:NADP+ 5-oxidoreductase | NADP + L-Proline ⇌ NADPH + 2 H+ + 1-Pyrroline-5-carboxylate | cytosol | 1.5.1.2 | WP_005810731.1 | -
rxn00929_c0: L-Proline:NAD+ 5-oxidoreductase | NAD + L-Proline ⇌ NADH + 2 H+ + 1-Pyrroline-5-carboxylate | cytosol | 1.5.1.2 | WP_005810731.1 | -
rxn02275_c0: 4-Guanidinobutanamide amidohydrolase | 4-Guanidinobutanamide + H2O → 4-Guanidinobutanoate + NH3 | cytosol | 3.5.1.4 | WP_044299425.1 or WP_122141779.1 | -
rxn00405_c0: L-arginine carboxy-lyase (agmatine-forming) | L-Arginine + H+ → Agmatine + CO2 | cytosol | 4.1.1.19 | WP_005779381.1 | -
rxn01029_c0: Agmatine iminohydrolase | H2O + Agmatine → NH3 + N-Carbamoylputrescine | cytosol | 3.5.3.12 | WP_122142124.1 | -
rxn00853_c0: N-Carbamoylputrescine amidohydrolase | N-Carbamoylputrescine + H2O + 2 H+ → CO2 + NH3 + Putrescine | cytosol | 3.5.1.53 | WP_044299425.1 | -
rxn15947_c0: carboxyspermidine:NADP+ oxidoreductase | NADPH + H+ + Putrescine + L-Aspartate4-semialdehyde ⇌ H2O + NADP + (2S)-2-amino-5-[(3-aminopropyl)amino]pentanoate | cytosol | 1.5.1.-, 1.5.1.43 | WP_005809817.1 | -
rxn15949_c0: carboxyspermidine carboxy-lyase (spermidine-forming) | (2S)-2-amino-5-[(3-aminopropyl)amino]pentanoate + H+ → CO2 + Spermidine | cytosol | 4.1.1.-, 4.1.1.96 | WP_032537980.1 | -
rxn00394_c0: L-Arginine amidinohydrolase | H2O + L-Arginine → Ornithine + Urea | cytosol | 3.5.3.1 | WP_250706996.1 | -
rxn01019_c0: Carbamoyl-phosphate:L-ornithine carbamoyltransferase | Ornithine + Carbamoylphosphate → Phosphate + H+ + Citrulline | cytosol | 2.1.3.3 | - | -
rxn01459_c0: 4-Aminobutyraldehyde:NAD+ oxidoreductase | 4-Aminobutanal + H2O + NADP → GABA + NADPH + 2 H+ | cytosol | 1.2.1.3 | WP_005783329.1 | -
rxn01851_c0: 4-aminobutanal:NAD+ 1-oxidoreductase | H2O + NAD + 4-Aminobutanal → NADH + 2 H+ + GABA | cytosol | 1.2.1.-, 1.2.1.19, 1.2.1.3 | WP_005783329.1 | -
rxn02465_c0: N-acetyl-L-glutamate-5-semialdehyde:NADP+ 5-oxidoreductase (phosphrylating) | n-acetylglutamyl-phosphate + NADPH + H+ → 2-Acetamido-5-oxopentanoate + NADP + Phosphate | cytosol | 1.2.1.38 | WP_005778883.1 | -
rxn00179_c0: ATP:L-glutamate 5-phosphotransferase | L-Glutamate + ATP → L-Glutamyl 5-phosphate + ADP | cytosol | 2.7.2.11 | WP_005778957.1 | -
rxn02373_c0: L-glutamate-5-semialdehyde:NADP+ 5-oxidoreductase (phosphorylating) | NADPH + H+ + L-Glutamyl 5-phosphate → L-Glutamate5-semialdehyde + NADP + Phosphate | cytosol | 1.2.1.41 | WP_032541604.1 | -
rxn00183_c0: L-Glutamate 5-semialdehyde:NAD+ oxidoreductase | H2O + NAD + L-Glutamate5-semialdehyde → NADH + L-Glutamate + 2 H+ | cytosol | 1.2.1.88, 1.5.1.12 | WP_181996404.1 | -
rxn00192_c0: Acetyl-CoA:L-glutamate N-acetyltransferase | Acetyl-CoA + L-Glutamate → N-Acetyl-L-glutamate + CoA + H+ | cytosol | 2.3.1.1 | WP_032542745.1 or WP_005781417.1 or WP_005806558.1 | -
rxn00467_c0: L-Ornithine:2-oxo-acid aminotransferase | L-Glutamate + L-Glutamate5-semialdehyde → 2-Oxoglutarate + Ornithine | cytosol | 2.6.1.13 | - | -
rxn02374_c0: L-glutamate 5-semialdehyde dehydratase (spontaneous) | L-Glutamate5-semialdehyde → H2O + H+ + 1-Pyrroline-5-carboxylate | cytosol | - | - | -

Genes: WP_005778957.1, WP_032542745.1, WP_005781417.1, WP_005806558.1, WP_005810784.1, WP_181996404.1, WP_044299425.1, WP_122141779.1, WP_005779381.1, WP_250706996.1, WP_005810731.1, WP_005783329.1, WP_032541604.1, WP_005778883.1, WP_122142124.1, WP_032537980.1, WP_005809817.1